Model Exported from COBRA Toolbox (emilpaulitz/PCM): lipid remodeling, cold stress (part 2 of 2)
Organism: an organism or community that the file does not name
153 reactions and 2 genes.

79. phytyl ester synthase (PES_pg36), EC 2.3.1.-
   [FA0705] CoA 16:1(7Z) [cis-hexadec-7-enoyl-CoA] [chloroplastMembrane] + [GL0201] DG(18:2(9Z,12Z)/18:2(9Z,12Z)) [chloroplastMembrane] -> CoA [chloroplast] + [GL0301] TG(16:1(7Z)_18:2(9Z,12Z)_18:2(9Z,12Z)) [plastoglobuli]
   Genes: ATBur_0_1G49650 or ATBur_0_3G35840

80. phytyl ester synthase (PES_pg37), EC 2.3.1.-
   [FA0705] CoA 16:1(7Z) [cis-hexadec-7-enoyl-CoA] [chloroplastMembrane] + [GL0201] DG(18:2(9Z,12Z)_18:3(9Z,12Z,15Z)) [chloroplastMembrane] -> CoA [chloroplast] + [GL0301] TG(16:1(7Z)_18:2(9Z,12Z)_18:3(9Z,12Z,15Z)) [plastoglobuli]
   Genes: ATBur_0_1G49650 or ATBur_0_3G35840

81. phytyl ester synthase (PES_pg38), EC 2.3.1.-
   [FA0705] CoA 16:1(7Z) [cis-hexadec-7-enoyl-CoA] [chloroplastMembrane] + [GL0201] DG(18:3(9Z,12Z,15Z)/18:3(9Z,12Z,15Z)) [chloroplastMembrane] -> CoA [chloroplast] + [GL0301] TG(18:3(9Z,12Z,15Z)/18:3(9Z,12Z,15Z)/16:1(7Z)) [plastoglobuli]
   Genes: ATBur_0_1G49650 or ATBur_0_3G35840

82. phytyl ester synthase (PES_pg39), EC 2.3.1.-
   [FA0705] CoA 16:2(7Z,10Z) [(7Z,10Z)-Hexadecadienoyl-CoA] [chloroplastMembrane] + [GL0201] DG(16:0/16:0) [chloroplastMembrane] -> CoA [chloroplast] + [GL0301] TG(16:0/16:0/16:2(7Z,10Z)) [plastoglobuli]
   Genes: ATBur_0_1G49650 or ATBur_0_3G35840

83. phytyl ester synthase (PES_pg4), EC 2.3.1.-
   [FA0706] 16:0-acp [Hexadecanoyl-[acyl-carrier-protein]] [chloroplast] + [GL0201] DG(16:1(7Z)_16:2(7Z,10Z)) [chloroplastMembrane] -> holo-[acyl-carrier-protein] [chloroplast] + [GL0301] TG(16:0_16:1(7Z)_16:2(7Z,10Z)) [plastoglobuli]
   Genes: ATBur_0_1G49650 or ATBur_0_3G35840

84. phytyl ester synthase (PES_pg40), EC 2.3.1.-
   [FA0705] CoA 16:2(7Z,10Z) [(7Z,10Z)-Hexadecadienoyl-CoA] [chloroplastMembrane] + [GL0201] DG(16:1(7Z)_16:0) [chloroplastMembrane] -> CoA [chloroplast] + [GL0301] TG(16:0_16:1(7Z)_16:2(7Z,10Z)) [plastoglobuli]
   Genes: ATBur_0_1G49650 or ATBur_0_3G35840

85. phytyl ester synthase (PES_pg41), EC 2.3.1.-
   [FA0705] CoA 16:2(7Z,10Z) [(7Z,10Z)-Hexadecadienoyl-CoA] [chloroplastMembrane] + [GL0201] DG(16:1(7Z)/16:1(7Z)) [chloroplastMembrane] -> CoA [chloroplast] + [GL0301] TG(16:1(7Z)_16:1(7Z)_16:2(7Z,10Z)) [plastoglobuli]
   Genes: ATBur_0_1G49650 or ATBur_0_3G35840

86. phytyl ester synthase (PES_pg42), EC 2.3.1.-
   [FA0705] CoA 16:2(7Z,10Z) [(7Z,10Z)-Hexadecadienoyl-CoA] [chloroplastMembrane] + [GL0201] DG(16:1(7Z)_16:2(7Z,10Z)) [chloroplastMembrane] -> CoA [chloroplast] + [GL0301] TG(16:1(7Z)_16:2(7Z,10Z)_16:2(7Z,10Z)) [plastoglobuli]
   Genes: ATBur_0_1G49650 or ATBur_0_3G35840

87. phytyl ester synthase (PES_pg43), EC 2.3.1.-
   [FA0705] CoA 16:2(7Z,10Z) [(7Z,10Z)-Hexadecadienoyl-CoA] [chloroplastMembrane] + [GL0201] DG(16:2(7Z,10Z)/16:2(7Z,10Z)) [chloroplastMembrane] -> CoA [chloroplast] + [GL0301] TG(16:2(7Z,10Z)/16:2(7Z,10Z)/16:2(7Z,10Z)) [plastoglobuli]
   Genes: ATBur_0_1G49650 or ATBur_0_3G35840

88. phytyl ester synthase (PES_pg44), EC 2.3.1.-
   [FA0705] CoA 16:2(7Z,10Z) [(7Z,10Z)-Hexadecadienoyl-CoA] [chloroplastMembrane] + [GL0201] DG(16:2(7Z,10Z)/16:3(7Z,10Z,13Z)) [chloroplastMembrane] -> CoA [chloroplast] + [GL0301] TG(16:2(7Z,10Z)_16:2(7Z,10Z)_16:3(7Z,10Z,13Z)) [plastoglobuli]
   Genes: ATBur_0_1G49650 or ATBur_0_3G35840

89. phytyl ester synthase (PES_pg45), EC 2.3.1.-
   [FA0705] CoA 16:2(7Z,10Z) [(7Z,10Z)-Hexadecadienoyl-CoA] [chloroplastMembrane] + [GL0201] DG(18:1(9Z)/16:0), prokaryotic [chloroplastMembrane] -> CoA [chloroplast] + [GL0301] TG(16:0_16:2(7Z,10Z)_18:1(9Z)) [plastoglobuli]
   Genes: ATBur_0_1G49650 or ATBur_0_3G35840

90. phytyl ester synthase (PES_pg46), EC 2.3.1.-
   [FA0705] CoA 16:2(7Z,10Z) [(7Z,10Z)-Hexadecadienoyl-CoA] [chloroplastMembrane] + [GL0201] DG(18:1(9Z)/16:1(7Z)), prokaryotic [chloroplastMembrane] -> CoA [chloroplast] + [GL0301] TG(16:1(7Z)_16:2(7Z,10Z)_18:1(9Z)) [plastoglobuli]
   Genes: ATBur_0_1G49650 or ATBur_0_3G35840

91. phytyl ester synthase (PES_pg48), EC 2.3.1.-
   [FA0705] CoA 16:2(7Z,10Z) [(7Z,10Z)-Hexadecadienoyl-CoA] [chloroplastMembrane] + [GL0201] DG(18:1(9Z)/16:2(7Z,10Z)), prokaryotic [chloroplastMembrane] -> CoA [chloroplast] + [GL0301] TG(16:2(7Z,10Z)_16:2(7Z,10Z)_18:1(9Z)) [plastoglobuli]
   Genes: ATBur_0_1G49650 or ATBur_0_3G35840

92. phytyl ester synthase (PES_pg49), EC 2.3.1.-
   [FA0705] CoA 16:2(7Z,10Z) [(7Z,10Z)-Hexadecadienoyl-CoA] [chloroplastMembrane] + [GL0201] DG(18:2(9Z,12Z)/16:1(7Z)), prokaryotic [chloroplastMembrane] -> CoA [chloroplast] + [GL0301] TG(16:1(7Z)_16:2(7Z,10Z)_18:2(9Z,12Z)) [plastoglobuli]
   Genes: ATBur_0_1G49650 or ATBur_0_3G35840

93. phytyl ester synthase (PES_pg5), EC 2.3.1.-
   [FA0706] 16:0-acp [Hexadecanoyl-[acyl-carrier-protein]] [chloroplast] + [GL0201] DG(16:2(7Z,10Z)/16:2(7Z,10Z)) [chloroplastMembrane] -> holo-[acyl-carrier-protein] [chloroplast] + [GL0301] TG(16:2(7Z,10Z)/16:2(7Z,10Z)/16:0) [plastoglobuli]
   Genes: ATBur_0_1G49650 or ATBur_0_3G35840

94. phytyl ester synthase (PES_pg50), EC 2.3.1.-
   [FA0705] CoA 16:2(7Z,10Z) [(7Z,10Z)-Hexadecadienoyl-CoA] [chloroplastMembrane] + [GL0201] DG(18:2(9Z,12Z)/16:2(7Z,10Z)), prokaryotic [chloroplastMembrane] -> CoA [chloroplast] + [GL0301] TG(16:2(7Z,10Z)_16:2(7Z,10Z)_18:2(9Z,12Z)) [plastoglobuli]
   Genes: ATBur_0_1G49650 or ATBur_0_3G35840

95. phytyl ester synthase (PES_pg51), EC 2.3.1.-
   [FA0705] CoA 16:2(7Z,10Z) [(7Z,10Z)-Hexadecadienoyl-CoA] [chloroplastMembrane] + [GL0201] DG(18:2(9Z,12Z)/16:3(7Z,10Z,13Z)), prokaryotic [chloroplastMembrane] -> CoA [chloroplast] + [GL0301] TG(16:2(7Z,10Z)_16:3(7Z,10Z,13Z)_18:2(9Z,12Z)) [plastoglobuli]
   Genes: ATBur_0_1G49650 or ATBur_0_3G35840

96. phytyl ester synthase (PES_pg52), EC 2.3.1.-
   [FA0705] CoA 16:2(7Z,10Z) [(7Z,10Z)-Hexadecadienoyl-CoA] [chloroplastMembrane] + [GL0201] DG(18:3(9Z,12Z,15Z)/16:2(7Z,10Z)), prokaryotic [chloroplastMembrane] -> CoA [chloroplast] + [GL0301] TG(16:2(7Z,10Z)_16:2(7Z,10Z)_18:3(9Z,12Z,15Z)) [plastoglobuli]
   Genes: ATBur_0_1G49650 or ATBur_0_3G35840

97. phytyl ester synthase (PES_pg53), EC 2.3.1.-
   [FA0705] CoA 16:2(7Z,10Z) [(7Z,10Z)-Hexadecadienoyl-CoA] [chloroplastMembrane] + [GL0201] DG(18:3(9Z,12Z,15Z)/16:3(7Z,10Z,13Z)), prokaryotic [chloroplastMembrane] -> CoA [chloroplast] + [GL0301] TG(16:2(7Z,10Z)_16:3(7Z,10Z,13Z)_18:3(9Z,12Z,15Z)) [plastoglobuli]
   Genes: ATBur_0_1G49650 or ATBur_0_3G35840

98. phytyl ester synthase (PES_pg54), EC 2.3.1.-
   [FA0705] CoA 16:2(7Z,10Z) [(7Z,10Z)-Hexadecadienoyl-CoA] [chloroplastMembrane] + [GL0201] DG(18:1(9Z)_18:2(9Z,12Z)) [chloroplastMembrane] -> CoA [chloroplast] + [GL0301] TG(16:2(7Z,10Z)_18:1(9Z)_18:2(9Z,12Z)) [plastoglobuli]
   Genes: ATBur_0_1G49650 or ATBur_0_3G35840

99. phytyl ester synthase (PES_pg55), EC 2.3.1.-
   [FA0705] CoA 16:2(7Z,10Z) [(7Z,10Z)-Hexadecadienoyl-CoA] [chloroplastMembrane] + [GL0201] DG(18:2(9Z,12Z)/18:2(9Z,12Z)) [chloroplastMembrane] -> CoA [chloroplast] + [GL0301] TG(16:2(7Z,10Z)_18:2(9Z,12Z)_18:2(9Z,12Z)) [plastoglobuli]
   Genes: ATBur_0_1G49650 or ATBur_0_3G35840

100. phytyl ester synthase (PES_pg56), EC 2.3.1.-
   [FA0705] CoA 16:2(7Z,10Z) [(7Z,10Z)-Hexadecadienoyl-CoA] [chloroplastMembrane] + [GL0201] DG(18:2(9Z,12Z)_18:3(9Z,12Z,15Z)) [chloroplastMembrane] -> CoA [chloroplast] + [GL0301] TG(16:2(7Z,10Z)_18:2(9Z,12Z)_18:3(9Z,12Z,15Z)) [plastoglobuli]
   Genes: ATBur_0_1G49650 or ATBur_0_3G35840

101. phytyl ester synthase (PES_pg57), EC 2.3.1.-
   [FA0705] CoA 16:2(7Z,10Z) [(7Z,10Z)-Hexadecadienoyl-CoA] [chloroplastMembrane] + [GL0201] DG(18:3(9Z,12Z,15Z)/18:3(9Z,12Z,15Z)) [chloroplastMembrane] -> CoA [chloroplast] + [GL0301] TG(16:2(7Z,10Z)_18:3(9Z,12Z,15Z)_18:3(9Z,12Z,15Z)) [plastoglobuli]
   Genes: ATBur_0_1G49650 or ATBur_0_3G35840

102. phytyl ester synthase (PES_pg58), EC 2.3.1.-
   [FA0705] CoA 16:3(7Z,10Z,13Z) [(7Z,10Z,13Z)-Hexadecatrienoyl-CoA] [chloroplastMembrane] + [GL0201] DG(16:0/16:0) [chloroplastMembrane] -> CoA [chloroplast] + [GL0301] TG(16:0/16:0/16:3(7Z,10Z,13Z)) [plastoglobuli]
   Genes: ATBur_0_1G49650 or ATBur_0_3G35840

103. phytyl ester synthase (PES_pg59), EC 2.3.1.-
   [FA0705] CoA 16:3(7Z,10Z,13Z) [(7Z,10Z,13Z)-Hexadecatrienoyl-CoA] [chloroplastMembrane] + [GL0201] DG(16:1(7Z)_16:0) [chloroplastMembrane] -> CoA [chloroplast] + [GL0301] TG(16:1(7Z)/16:0/16:3(7Z,10Z,13Z)) [plastoglobuli]
   Genes: ATBur_0_1G49650 or ATBur_0_3G35840

104. phytyl ester synthase (PES_pg6), EC 2.3.1.-
   [FA0706] 16:0-acp [Hexadecanoyl-[acyl-carrier-protein]] [chloroplast] + [GL0201] DG(16:2(7Z,10Z)/16:3(7Z,10Z,13Z)) [chloroplastMembrane] -> holo-[acyl-carrier-protein] [chloroplast] + [GL0301] TG(16:2(7Z,10Z)/16:3(7Z,10Z,13Z)/16:0) [plastoglobuli]
   Genes: ATBur_0_1G49650 or ATBur_0_3G35840

105. phytyl ester synthase (PES_pg60), EC 2.3.1.-
   [FA0705] CoA 16:3(7Z,10Z,13Z) [(7Z,10Z,13Z)-Hexadecatrienoyl-CoA] [chloroplastMembrane] + [GL0201] DG(16:1(7Z)/16:1(7Z)) [chloroplastMembrane] -> CoA [chloroplast] + [GL0301] TG(16:1(7Z)/16:1(7Z)/16:3(7Z,10Z,13Z)) [plastoglobuli]
   Genes: ATBur_0_1G49650 or ATBur_0_3G35840

106. phytyl ester synthase (PES_pg61), EC 2.3.1.-
   [FA0705] CoA 16:3(7Z,10Z,13Z) [(7Z,10Z,13Z)-Hexadecatrienoyl-CoA] [chloroplastMembrane] + [GL0201] DG(16:1(7Z)_16:2(7Z,10Z)) [chloroplastMembrane] -> CoA [chloroplast] + [GL0301] TG(16:1(7Z)_16:2(7Z,10Z)_16:3(7Z,10Z,13Z)) [plastoglobuli]
   Genes: ATBur_0_1G49650 or ATBur_0_3G35840

107. phytyl ester synthase (PES_pg62), EC 2.3.1.-
   [FA0705] CoA 16:3(7Z,10Z,13Z) [(7Z,10Z,13Z)-Hexadecatrienoyl-CoA] [chloroplastMembrane] + [GL0201] DG(16:2(7Z,10Z)/16:2(7Z,10Z)) [chloroplastMembrane] -> CoA [chloroplast] + [GL0301] TG(16:2(7Z,10Z)_16:2(7Z,10Z)_16:3(7Z,10Z,13Z)) [plastoglobuli]
   Genes: ATBur_0_1G49650 or ATBur_0_3G35840

108. phytyl ester synthase (PES_pg63), EC 2.3.1.-
   [FA0705] CoA 16:3(7Z,10Z,13Z) [(7Z,10Z,13Z)-Hexadecatrienoyl-CoA] [chloroplastMembrane] + [GL0201] DG(16:2(7Z,10Z)/16:3(7Z,10Z,13Z)) [chloroplastMembrane] -> CoA [chloroplast] + [GL0301] TG(16:2(7Z,10Z)/16:3(7Z,10Z,13Z)/16:3(7Z,10Z,13Z)) [plastoglobuli]
   Genes: ATBur_0_1G49650 or ATBur_0_3G35840

109. phytyl ester synthase (PES_pg64), EC 2.3.1.-
   [FA0705] CoA 16:3(7Z,10Z,13Z) [(7Z,10Z,13Z)-Hexadecatrienoyl-CoA] [chloroplastMembrane] + [GL0201] DG(18:1(9Z)/16:0), prokaryotic [chloroplastMembrane] -> CoA [chloroplast] + [GL0301] TG(18:1(9Z)/16:0/16:3(7Z,10Z,13Z)) [plastoglobuli]
   Genes: ATBur_0_1G49650 or ATBur_0_3G35840

110. phytyl ester synthase (PES_pg65), EC 2.3.1.-
   [FA0705] CoA 16:3(7Z,10Z,13Z) [(7Z,10Z,13Z)-Hexadecatrienoyl-CoA] [chloroplastMembrane] + [GL0201] DG(18:1(9Z)/16:1(7Z)), prokaryotic [chloroplastMembrane] -> CoA [chloroplast] + [GL0301] TG(18:1(9Z)/16:1(7Z)/16:3(7Z,10Z,13Z)) [plastoglobuli]
   Genes: ATBur_0_1G49650 or ATBur_0_3G35840

111. phytyl ester synthase (PES_pg67), EC 2.3.1.-
   [FA0705] CoA 16:3(7Z,10Z,13Z) [(7Z,10Z,13Z)-Hexadecatrienoyl-CoA] [chloroplastMembrane] + [GL0201] DG(18:1(9Z)/16:2(7Z,10Z)), prokaryotic [chloroplastMembrane] -> CoA [chloroplast] + [GL0301] TG(16:2(7Z,10Z)_16:3(7Z,10Z,13Z)_18:1(9Z)) [plastoglobuli]
   Genes: ATBur_0_1G49650 or ATBur_0_3G35840

112. phytyl ester synthase (PES_pg68), EC 2.3.1.-
   [FA0705] CoA 16:3(7Z,10Z,13Z) [(7Z,10Z,13Z)-Hexadecatrienoyl-CoA] [chloroplastMembrane] + [GL0201] DG(18:2(9Z,12Z)/16:1(7Z)), prokaryotic [chloroplastMembrane] -> CoA [chloroplast] + [GL0301] TG(16:1(7Z)_16:3(7Z,10Z,13Z)_18:2(9Z,12Z)) [plastoglobuli]
   Genes: ATBur_0_1G49650 or ATBur_0_3G35840

113. phytyl ester synthase (PES_pg69), EC 2.3.1.-
   [FA0705] CoA 16:3(7Z,10Z,13Z) [(7Z,10Z,13Z)-Hexadecatrienoyl-CoA] [chloroplastMembrane] + [GL0201] DG(18:2(9Z,12Z)/16:2(7Z,10Z)), prokaryotic [chloroplastMembrane] -> CoA [chloroplast] + [GL0301] TG(16:2(7Z,10Z)_16:3(7Z,10Z,13Z)_18:2(9Z,12Z)) [plastoglobuli]
   Genes: ATBur_0_1G49650 or ATBur_0_3G35840

114. phytyl ester synthase (PES_pg7), EC 2.3.1.-
   [FA0706] 16:0-acp [Hexadecanoyl-[acyl-carrier-protein]] [chloroplast] + [GL0201] DG(18:1(9Z)/16:0), prokaryotic [chloroplastMembrane] -> holo-[acyl-carrier-protein] [chloroplast] + [GL0301] TG(16:0_16:0_18:1(9Z)) [plastoglobuli]
   Genes: ATBur_0_1G49650 or ATBur_0_3G35840

115. phytyl ester synthase (PES_pg70), EC 2.3.1.-
   [FA0705] CoA 16:3(7Z,10Z,13Z) [(7Z,10Z,13Z)-Hexadecatrienoyl-CoA] [chloroplastMembrane] + [GL0201] DG(18:2(9Z,12Z)/16:3(7Z,10Z,13Z)), prokaryotic [chloroplastMembrane] -> CoA [chloroplast] + [GL0301] TG(18:2(9Z,12Z)/16:3(7Z,10Z,13Z)/16:3(7Z,10Z,13Z)) [plastoglobuli]
   Genes: ATBur_0_1G49650 or ATBur_0_3G35840

116. phytyl ester synthase (PES_pg71), EC 2.3.1.-
   [FA0705] CoA 16:3(7Z,10Z,13Z) [(7Z,10Z,13Z)-Hexadecatrienoyl-CoA] [chloroplastMembrane] + [GL0201] DG(18:3(9Z,12Z,15Z)/16:2(7Z,10Z)), prokaryotic [chloroplastMembrane] -> CoA [chloroplast] + [GL0301] TG(16:2(7Z,10Z)_16:3(7Z,10Z,13Z)_18:3(9Z,12Z,15Z)) [plastoglobuli]
   Genes: ATBur_0_1G49650 or ATBur_0_3G35840

117. phytyl ester synthase (PES_pg72), EC 2.3.1.-
   [FA0705] CoA 16:3(7Z,10Z,13Z) [(7Z,10Z,13Z)-Hexadecatrienoyl-CoA] [chloroplastMembrane] + [GL0201] DG(18:3(9Z,12Z,15Z)/16:3(7Z,10Z,13Z)), prokaryotic [chloroplastMembrane] -> CoA [chloroplast] + [GL0301] TG(18:3(9Z,12Z,15Z)/16:3(7Z,10Z,13Z)/16:3(7Z,10Z,13Z)) [plastoglobuli]
   Genes: ATBur_0_1G49650 or ATBur_0_3G35840

118. phytyl ester synthase (PES_pg73), EC 2.3.1.-
   [FA0705] CoA 16:3(7Z,10Z,13Z) [(7Z,10Z,13Z)-Hexadecatrienoyl-CoA] [chloroplastMembrane] + [GL0201] DG(18:1(9Z)_18:2(9Z,12Z)) [chloroplastMembrane] -> CoA [chloroplast] + [GL0301] TG(16:3(7Z,10Z,13Z)_18:1(9Z)_18:2(9Z,12Z)) [plastoglobuli]
   Genes: ATBur_0_1G49650 or ATBur_0_3G35840

119. phytyl ester synthase (PES_pg74), EC 2.3.1.-
   [FA0705] CoA 16:3(7Z,10Z,13Z) [(7Z,10Z,13Z)-Hexadecatrienoyl-CoA] [chloroplastMembrane] + [GL0201] DG(18:2(9Z,12Z)/18:2(9Z,12Z)) [chloroplastMembrane] -> CoA [chloroplast] + [GL0301] TG(16:3(7Z,10Z,13Z)_18:2(9Z,12Z)_18:2(9Z,12Z)) [plastoglobuli]
   Genes: ATBur_0_1G49650 or ATBur_0_3G35840

120. phytyl ester synthase (PES_pg75), EC 2.3.1.-
   [FA0705] CoA 16:3(7Z,10Z,13Z) [(7Z,10Z,13Z)-Hexadecatrienoyl-CoA] [chloroplastMembrane] + [GL0201] DG(18:2(9Z,12Z)_18:3(9Z,12Z,15Z)) [chloroplastMembrane] -> CoA [chloroplast] + [GL0301] TG(16:3(7Z,10Z,13Z)_18:2(9Z,12Z)_18:3(9Z,12Z,15Z)) [plastoglobuli]
   Genes: ATBur_0_1G49650 or ATBur_0_3G35840

121. phytyl ester synthase (PES_pg76), EC 2.3.1.-
   [FA0705] CoA 16:3(7Z,10Z,13Z) [(7Z,10Z,13Z)-Hexadecatrienoyl-CoA] [chloroplastMembrane] + [GL0201] DG(18:3(9Z,12Z,15Z)/18:3(9Z,12Z,15Z)) [chloroplastMembrane] -> CoA [chloroplast] + [GL0301] TG(16:3(7Z,10Z,13Z)_18:3(9Z,12Z,15Z)_18:3(9Z,12Z,15Z)) [plastoglobuli]
   Genes: ATBur_0_1G49650 or ATBur_0_3G35840

122. phytyl ester synthase (PES_pg77), EC 2.3.1.-
   [FA0706] 18:0-acp [Stearoyl-(acyl-carrier-protein)] [chloroplast] + [GL0201] DG(16:0/16:0) [chloroplastMembrane] -> holo-[acyl-carrier-protein] [chloroplast] + [GL0301] TG(16:0/16:0/18:0) [plastoglobuli]
   Genes: ATBur_0_1G49650 or ATBur_0_3G35840

123. phytyl ester synthase (PES_pg78), EC 2.3.1.-
   [FA0706] 18:0-acp [Stearoyl-(acyl-carrier-protein)] [chloroplast] + [GL0201] DG(16:1(7Z)_16:0) [chloroplastMembrane] -> holo-[acyl-carrier-protein] [chloroplast] + [GL0301] TG(16:1(7Z)/16:0/18:0) [plastoglobuli]
   Genes: ATBur_0_1G49650 or ATBur_0_3G35840

124. phytyl ester synthase (PES_pg79), EC 2.3.1.-
   [FA0706] 18:0-acp [Stearoyl-(acyl-carrier-protein)] [chloroplast] + [GL0201] DG(16:1(7Z)/16:1(7Z)) [chloroplastMembrane] -> holo-[acyl-carrier-protein] [chloroplast] + [GL0301] TG(16:1(7Z)/16:1(7Z)/18:0) [plastoglobuli]
   Genes: ATBur_0_1G49650 or ATBur_0_3G35840

125. phytyl ester synthase (PES_pg8), EC 2.3.1.-
   [FA0706] 16:0-acp [Hexadecanoyl-[acyl-carrier-protein]] [chloroplast] + [GL0201] DG(18:1(9Z)/16:1(7Z)), prokaryotic [chloroplastMembrane] -> holo-[acyl-carrier-protein] [chloroplast] + [GL0301] TG(16:0_16:1(7Z)_18:1(9Z)) [plastoglobuli]
   Genes: ATBur_0_1G49650 or ATBur_0_3G35840

126. phytyl ester synthase (PES_pg80), EC 2.3.1.-
   [FA0706] 18:0-acp [Stearoyl-(acyl-carrier-protein)] [chloroplast] + [GL0201] DG(16:1(7Z)_16:2(7Z,10Z)) [chloroplastMembrane] -> holo-[acyl-carrier-protein] [chloroplast] + [GL0301] TG(16:1(7Z)/16:2(7Z,10Z)/18:0) [plastoglobuli]
   Genes: ATBur_0_1G49650 or ATBur_0_3G35840

127. phytyl ester synthase (PES_pg81), EC 2.3.1.-
   [FA0706] 18:0-acp [Stearoyl-(acyl-carrier-protein)] [chloroplast] + [GL0201] DG(16:2(7Z,10Z)/16:2(7Z,10Z)) [chloroplastMembrane] -> holo-[acyl-carrier-protein] [chloroplast] + [GL0301] TG(16:2(7Z,10Z)/16:2(7Z,10Z)/18:0) [plastoglobuli]
   Genes: ATBur_0_1G49650 or ATBur_0_3G35840

128. phytyl ester synthase (PES_pg82), EC 2.3.1.-
   [FA0706] 18:0-acp [Stearoyl-(acyl-carrier-protein)] [chloroplast] + [GL0201] DG(16:2(7Z,10Z)/16:3(7Z,10Z,13Z)) [chloroplastMembrane] -> holo-[acyl-carrier-protein] [chloroplast] + [GL0301] TG(16:2(7Z,10Z)/16:3(7Z,10Z,13Z)/18:0) [plastoglobuli]
   Genes: ATBur_0_1G49650 or ATBur_0_3G35840

129. phytyl ester synthase (PES_pg83), EC 2.3.1.-
   [FA0706] 18:0-acp [Stearoyl-(acyl-carrier-protein)] [chloroplast] + [GL0201] DG(18:1(9Z)/16:0), prokaryotic [chloroplastMembrane] -> holo-[acyl-carrier-protein] [chloroplast] + [GL0301] TG(18:1(9Z)/16:0/18:0) [plastoglobuli]
   Genes: ATBur_0_1G49650 or ATBur_0_3G35840

130. phytyl ester synthase (PES_pg84), EC 2.3.1.-
   [FA0706] 18:0-acp [Stearoyl-(acyl-carrier-protein)] [chloroplast] + [GL0201] DG(18:1(9Z)/16:1(7Z)), prokaryotic [chloroplastMembrane] -> holo-[acyl-carrier-protein] [chloroplast] + [GL0301] TG(18:1(9Z)/16:1(7Z)/18:0) [plastoglobuli]
   Genes: ATBur_0_1G49650 or ATBur_0_3G35840

131. phytyl ester synthase (PES_pg86), EC 2.3.1.-
   [FA0706] 18:0-acp [Stearoyl-(acyl-carrier-protein)] [chloroplast] + [GL0201] DG(18:1(9Z)/16:2(7Z,10Z)), prokaryotic [chloroplastMembrane] -> holo-[acyl-carrier-protein] [chloroplast] + [GL0301] TG(18:1(9Z)/16:2(7Z,10Z)/18:0) [plastoglobuli]
   Genes: ATBur_0_1G49650 or ATBur_0_3G35840

132. phytyl ester synthase (PES_pg87), EC 2.3.1.-
   [FA0706] 18:0-acp [Stearoyl-(acyl-carrier-protein)] [chloroplast] + [GL0201] DG(18:2(9Z,12Z)/16:1(7Z)), prokaryotic [chloroplastMembrane] -> holo-[acyl-carrier-protein] [chloroplast] + [GL0301] TG(18:2(9Z,12Z)/16:1(7Z)/18:0) [plastoglobuli]
   Genes: ATBur_0_1G49650 or ATBur_0_3G35840

133. phytyl ester synthase (PES_pg88), EC 2.3.1.-
   [FA0706] 18:0-acp [Stearoyl-(acyl-carrier-protein)] [chloroplast] + [GL0201] DG(18:2(9Z,12Z)/16:2(7Z,10Z)), prokaryotic [chloroplastMembrane] -> holo-[acyl-carrier-protein] [chloroplast] + [GL0301] TG(18:2(9Z,12Z)/16:2(7Z,10Z)/18:0) [plastoglobuli]
   Genes: ATBur_0_1G49650 or ATBur_0_3G35840

134. phytyl ester synthase (PES_pg89), EC 2.3.1.-
   [FA0706] 18:0-acp [Stearoyl-(acyl-carrier-protein)] [chloroplast] + [GL0201] DG(18:2(9Z,12Z)/16:3(7Z,10Z,13Z)), prokaryotic [chloroplastMembrane] -> holo-[acyl-carrier-protein] [chloroplast] + [GL0301] TG(18:2(9Z,12Z)/16:3(7Z,10Z,13Z)/18:0) [plastoglobuli]
   Genes: ATBur_0_1G49650 or ATBur_0_3G35840

135. phytyl ester synthase (PES_pg90), EC 2.3.1.-
   [FA0706] 18:0-acp [Stearoyl-(acyl-carrier-protein)] [chloroplast] + [GL0201] DG(18:3(9Z,12Z,15Z)/16:2(7Z,10Z)), prokaryotic [chloroplastMembrane] -> holo-[acyl-carrier-protein] [chloroplast] + [GL0301] TG(18:3(9Z,12Z,15Z)/16:2(7Z,10Z)/18:0) [plastoglobuli]
   Genes: ATBur_0_1G49650 or ATBur_0_3G35840

136. phytyl ester synthase (PES_pg91), EC 2.3.1.-
   [FA0706] 18:0-acp [Stearoyl-(acyl-carrier-protein)] [chloroplast] + [GL0201] DG(18:3(9Z,12Z,15Z)/16:3(7Z,10Z,13Z)), prokaryotic [chloroplastMembrane] -> holo-[acyl-carrier-protein] [chloroplast] + [GL0301] TG(18:3(9Z,12Z,15Z)/16:3(7Z,10Z,13Z)/18:0) [plastoglobuli]
   Genes: ATBur_0_1G49650 or ATBur_0_3G35840

137. phytyl ester synthase (PES_pg92), EC 2.3.1.-
   [FA0706] 18:0-acp [Stearoyl-(acyl-carrier-protein)] [chloroplast] + [GL0201] DG(18:1(9Z)_18:2(9Z,12Z)) [chloroplastMembrane] -> holo-[acyl-carrier-protein] [chloroplast] + [GL0301] TG(18:1(9Z)/18:2(9Z,12Z)/18:0) [plastoglobuli]
   Genes: ATBur_0_1G49650 or ATBur_0_3G35840

138. phytyl ester synthase (PES_pg93), EC 2.3.1.-
   [FA0706] 18:0-acp [Stearoyl-(acyl-carrier-protein)] [chloroplast] + [GL0201] DG(18:2(9Z,12Z)/18:2(9Z,12Z)) [chloroplastMembrane] -> holo-[acyl-carrier-protein] [chloroplast] + [GL0301] TG(18:2(9Z,12Z)/18:2(9Z,12Z)/18:0) [plastoglobuli]
   Genes: ATBur_0_1G49650 or ATBur_0_3G35840

139. phytyl ester synthase (PES_pg94), EC 2.3.1.-
   [FA0706] 18:0-acp [Stearoyl-(acyl-carrier-protein)] [chloroplast] + [GL0201] DG(18:2(9Z,12Z)_18:3(9Z,12Z,15Z)) [chloroplastMembrane] -> holo-[acyl-carrier-protein] [chloroplast] + [GL0301] TG(18:2(9Z,12Z)/18:3(9Z,12Z,15Z)/18:0) [plastoglobuli]
   Genes: ATBur_0_1G49650 or ATBur_0_3G35840

140. phytyl ester synthase (PES_pg95), EC 2.3.1.-
   [FA0706] 18:0-acp [Stearoyl-(acyl-carrier-protein)] [chloroplast] + [GL0201] DG(18:3(9Z,12Z,15Z)/18:3(9Z,12Z,15Z)) [chloroplastMembrane] -> holo-[acyl-carrier-protein] [chloroplast] + [GL0301] TG(18:3(9Z,12Z,15Z)/18:3(9Z,12Z,15Z)/18:0) [plastoglobuli]
   Genes: ATBur_0_1G49650 or ATBur_0_3G35840

141. phytyl ester synthase (PES_pg96), EC 2.3.1.-
   [FA0706] 18:1(9Z)-acp [Oleoyl-(acyl-carrier-protein)] [chloroplast] + [GL0201] DG(16:0/16:0) [chloroplastMembrane] -> holo-[acyl-carrier-protein] [chloroplast] + [GL0301] TG(16:0_16:0_18:1(9Z)) [plastoglobuli]
   Genes: ATBur_0_1G49650 or ATBur_0_3G35840

142. phytyl ester synthase (PES_pg97), EC 2.3.1.-
   [FA0706] 18:1(9Z)-acp [Oleoyl-(acyl-carrier-protein)] [chloroplast] + [GL0201] DG(16:1(7Z)_16:0) [chloroplastMembrane] -> holo-[acyl-carrier-protein] [chloroplast] + [GL0301] TG(16:0_16:1(7Z)_18:1(9Z)) [plastoglobuli]
   Genes: ATBur_0_1G49650 or ATBur_0_3G35840

143. phytyl ester synthase (PES_pg98), EC 2.3.1.-
   [FA0706] 18:1(9Z)-acp [Oleoyl-(acyl-carrier-protein)] [chloroplast] + [GL0201] DG(16:1(7Z)/16:1(7Z)) [chloroplastMembrane] -> holo-[acyl-carrier-protein] [chloroplast] + [GL0301] TG(16:1(7Z)_16:1(7Z)_18:1(9Z)) [plastoglobuli]
   Genes: ATBur_0_1G49650 or ATBur_0_3G35840

144. phytyl ester synthase (PES_pg99), EC 2.3.1.-
   [FA0706] 18:1(9Z)-acp [Oleoyl-(acyl-carrier-protein)] [chloroplast] + [GL0201] DG(16:1(7Z)_16:2(7Z,10Z)) [chloroplastMembrane] -> holo-[acyl-carrier-protein] [chloroplast] + [GL0301] TG(16:1(7Z)_16:2(7Z,10Z)_18:1(9Z)) [plastoglobuli]
   Genes: ATBur_0_1G49650 or ATBur_0_3G35840

145. galactolipid galactosyltransferase (SFR_h54), EC 2.4.1.184
   [GL0501] MGDG(18:3(9Z,12Z,15Z)/18:3(9Z,12Z,15Z)) + [GL0501] MGDG(16:0/18:3(9Z,12Z,15Z)), eukaryotic -> [GL0501] DGDG(18:3(9Z,12Z,15Z)/18:3(9Z,12Z,15Z)) + [GL0201] DG(16:0/18:3(9Z,12Z,15Z)), eukaryotic  (chloroplastMembrane)

146. phytyl ester synthase (PES_pg104), EC 2.3.1.-
   [FA0706] 18:1(9Z)-acp [Oleoyl-(acyl-carrier-protein)] [chloroplast] + [GL0201] DG(16:0/18:3(9Z,12Z,15Z)), eukaryotic [chloroplastMembrane] -> holo-[acyl-carrier-protein] [chloroplast] + [GL0301] TG(16:0_18:1(9Z)_18:3(9Z,12Z,15Z)) [plastoglobuli]
   Genes: ATBur_0_1G49650 or ATBur_0_3G35840

147. phytyl ester synthase (PES_pg123), EC 2.3.1.-
   [FA0705] CoA 18:2(9Z,12Z) [Linoleoyl-CoA] [chloroplastMembrane] + [GL0201] DG(16:0/18:3(9Z,12Z,15Z)), eukaryotic [chloroplastMembrane] -> CoA [chloroplast] + [GL0301] TG(16:0_18:2(9Z,12Z)_18:3(9Z,12Z,15Z)) [plastoglobuli]
   Genes: ATBur_0_1G49650 or ATBur_0_3G35840

148. phytyl ester synthase (PES_pg142), EC 2.3.1.-
   [FA0705] CoA 18:3(9Z,12Z,15Z) [Linolenoyl-CoA] [chloroplastMembrane] + [GL0201] DG(16:0/18:3(9Z,12Z,15Z)), eukaryotic [chloroplastMembrane] -> CoA [chloroplast] + [GL0301] TG(16:0_18:3(9Z,12Z,15Z)_18:3(9Z,12Z,15Z)) [plastoglobuli]
   Genes: ATBur_0_1G49650 or ATBur_0_3G35840

149. phytyl ester synthase (PES_pg28), EC 2.3.1.-
   [FA0705] CoA 16:1(7Z) [cis-hexadec-7-enoyl-CoA] [chloroplastMembrane] + [GL0201] DG(16:0/18:3(9Z,12Z,15Z)), eukaryotic [chloroplastMembrane] -> CoA [chloroplast] + [GL0301] TG(16:0_16:1(7Z)_18:3(9Z,12Z,15Z)) [plastoglobuli]
   Genes: ATBur_0_1G49650 or ATBur_0_3G35840

150. phytyl ester synthase (PES_pg47), EC 2.3.1.-
   [FA0705] CoA 16:2(7Z,10Z) [(7Z,10Z)-Hexadecadienoyl-CoA] [chloroplastMembrane] + [GL0201] DG(16:0/18:3(9Z,12Z,15Z)), eukaryotic [chloroplastMembrane] -> CoA [chloroplast] + [GL0301] TG(16:0_16:2(7Z,10Z)_18:3(9Z,12Z,15Z)) [plastoglobuli]
   Genes: ATBur_0_1G49650 or ATBur_0_3G35840

151. phytyl ester synthase (PES_pg66), EC 2.3.1.-
   [FA0705] CoA 16:3(7Z,10Z,13Z) [(7Z,10Z,13Z)-Hexadecatrienoyl-CoA] [chloroplastMembrane] + [GL0201] DG(16:0/18:3(9Z,12Z,15Z)), eukaryotic [chloroplastMembrane] -> CoA [chloroplast] + [GL0301] TG(16:0_16:3(7Z,10Z,13Z)_18:3(9Z,12Z,15Z)) [plastoglobuli]
   Genes: ATBur_0_1G49650 or ATBur_0_3G35840

152. phytyl ester synthase (PES_pg85), EC 2.3.1.-
   [FA0706] 18:0-acp [Stearoyl-(acyl-carrier-protein)] [chloroplast] + [GL0201] DG(16:0/18:3(9Z,12Z,15Z)), eukaryotic [chloroplastMembrane] -> holo-[acyl-carrier-protein] [chloroplast] + [GL0301] TG(16:0/18:3(9Z,12Z,15Z)/18:0) [plastoglobuli]
   Genes: ATBur_0_1G49650 or ATBur_0_3G35840

153. phytyl ester synthase (PES_pg9), EC 2.3.1.-
   [FA0706] 16:0-acp [Hexadecanoyl-[acyl-carrier-protein]] [chloroplast] + [GL0201] DG(16:0/18:3(9Z,12Z,15Z)), eukaryotic [chloroplastMembrane] -> holo-[acyl-carrier-protein] [chloroplast] + [GL0301] TG(16:0_16:0_18:3(9Z,12Z,15Z)) [plastoglobuli]
   Genes: ATBur_0_1G49650 or ATBur_0_3G35840